One subsystem of SRR9205872.asm1 (Gibbons-Lab/2021_microbiome_course_data), a genome-scale metabolic model of an organism or community that the file does not name: 7 reactions and 8 genes.
The model file names no subsystems; reactions are grouped by the subsystem or pathway that their identifiers have in BiGG, VMH, KEGG or MetaCyc, so a group may be only a fragment of its pathway.

1. Beta-glucosidase, EC 3.2.1.21, 3.2.1.74
   Cellobiose + H2O ⇌ 2 D-Glucose  (cytosol)
   Genes: k141_1517_31 or k141_982_60
   KEGG R00306, R06104; MetaNetX MNXR96241

2. Maltose 6  phosphate glucosidase, EC 3.2.1.122
   H2O + Maltose 6'-phosphate ⇌ D-Glucose 6-phosphate + D-Glucose  (cytosol)
   Rhea 20421, 20422; KEGG R00838, R06115; MetaNetX MNXR101336

3. Beta-glucoside kinase
   ATP + Cellobiose + H2O → ADP + D-Glucose 6-phosphate + D-Glucose + H+  (cytosol)
   Genes: k141_938_12
   MetaNetX MNXR96243

4. Alpha glucosidase, EC 3.2.1.20
   H2O + Maltose → 2 D-Glucose  (cytosol)
   Genes: k141_1425_5 or k141_982_10
   KEGG R00028; MetaNetX MNXR101350

5. Maltose phosphorylase, EC 2.4.1.8
   Maltose + Phosphate → Beta D Glucose 1 phosphate + D-Glucose  (cytosol)
   Genes: k141_982_20
   Rhea 21116, 21117; KEGG R01555, R06040; MetaNetX MNXR101717

6. PGMT_2
   Beta D Glucose 1 phosphate → D-Glucose 6-phosphate  (cytosol)
   Genes: k141_719_64

7. MNXR86162
   Maltose + Phosphate → H2O + Maltose 6'-phosphate  (cytosol)
   Genes: k141_772_59

Genes: k141_1517_31, k141_982_60, k141_938_12, k141_1425_5, k141_982_10, k141_982_20, k141_772_59, k141_719_64

Subsystem: Starch and sucrose metabolism